One subsystem of SRR9275445.asm1 (Gibbons-Lab/2021_microbiome_course_data), a genome-scale metabolic model of an organism or community that the file does not name: 28 reactions and 19 genes.
The model file names no subsystems; reactions are grouped by the subsystem or pathway that their identifiers have in BiGG, VMH, KEGG or MetaCyc, so a group may be only a fragment of its pathway.

- 1,2-Dihydroxy-5-(methylthio)pent-1-en-3-one + O2 → 4-Methylthio-2-oxobutanoate + Formate + H+ in the cytosol. Acireductone dioxygenase (EC 1.13.11.54), no gene assigned.
- 4-Methylthio-2-oxobutanoate + L-Glutamate ⇌ 2-Oxoglutarate + H+ + L-Methionine in the cytosol. Methionine transaminase (EC 2.6.1.5, 2.6.1.57), encoded by k141_70_21.
- ATP + H2O + L-Methionine → S-Adenosyl-L-methionine + Phosphate + Diphosphate in the cytosol. Methionine adenosyltransferase (EC 2.5.1.6), encoded by k141_27_65.
- S-Adenosyl-L-methionine + Cytosine ⇌ 5-Methylcytosine + S-Adenosyl-L-homocysteine + H+ in the cytosol. Cytosine 5 methyltransferase (EC 2.1.1.37), no gene assigned.
- S-Adenosyl-L-homocysteine + H2O → Adenine + S-Ribosyl-L-homocysteine in the cytosol. S-adenosylhomocysteine nucleosidase (EC 3.2.2.9), encoded by k141_63_107 or k141_67_154.
- S-Ribosyl-L-homocysteine → 4,5-dihydroxy-2,3-pentanedione + L-Homocysteine in the cytosol. S-ribosylhomocysteine cleavage enzyme (EC 4.4.1.21), encoded by k141_67_159.
- S-Adenosyl-L-homocysteine + H2O ⇌ Adenosine + L-Homocysteine in the cytosol. Adenosylhomocysteinase (EC 3.3.1.1), encoded by k141_67_122.
- L-Homocysteine + L-Serine → L-Cystathionine + H2O in the cytosol. Cystathionine beta synthase (EC 4.2.1.22), encoded by k141_67_163.
- L-Cystathionine + H2O → 2-Oxobutanoate + L-Cysteine + Ammonium in the cytosol. Cystathionine g lyase (EC 4.4.1.1), encoded by k141_15_122 or k141_16_46 or k141_67_162.
- O Acetyl L homoserine + L-Cysteine ⇌ Acetate + L-Cystathionine + H+ in the cytosol. Metb1 (rev) (EC 2.5.1.48), encoded by k141_16_46.
- Acetate + H+ + L-Homocysteine + Sulfite + Oxidized thioredoxin → O Acetyl L homoserine + Reduced thioredoxin + Thiosulfate in the cytosol. HCYSS2, encoded by k141_47_33.
- O Acetyl L homoserine + Methanethiol → Acetate + H+ + L-Methionine in the cytosol. O acetylhomoserine  thiol  lyase (EC 2.5.1.49), encoded by k141_47_33.
- H2O + L-Methionine → 2-Oxobutanoate + Methanethiol + Ammonium in the cytosol. Methionine g lyase (EC 4.4.1.11), encoded by k141_16_46 or k141_47_33 or k141_67_162.
- L-Homocysteine + 5 Methyltetrahydropteroyltri L glutamate C25H36N8O12 ⇌ Tetrahydropteroyltri L glutamate C24H34N8O12 + L-Methionine in the cytosol. MS_1, encoded by k141_67_37.
- O Acetyl L homoserine + Hydrogen sulfide → Acetate + H+ + L-Homocysteine in the cytosol. O acetylhomoserine  thiol  lyase (EC 2.5.1.49), encoded by k141_16_46 or k141_47_33 or k141_67_162.
- S-Adenosyl-L-methionine + L-Homocysteine → S-Adenosyl-L-homocysteine + H+ + L-Methionine in the cytosol. Homocysteine S-methyltransferase (EC 2.1.1.10), encoded by k141_42_25.
- L-Homocysteine + S-Methyl-L-methionine → H+ + 2 L-Methionine in the cytosol. Homocysteine Methyltransferase (EC 2.1.1.10), no gene assigned.
- 5-Methyltetrahydrofolate + L-Homocysteine → H+ + L-Methionine + 5,6,7,8-Tetrahydrofolate in the cytosol. Methionine synthase (EC 2.1.1.13), encoded by k141_21_5.
- L-Homocysteine + 5 Methyltetrahydropteroyltri L glutamate C25H36N8O12 → Tetrahydropteroyltri L glutamate C24H34N8O12 + L-Methionine in the cytosol. 5 methyltetrahydropteroyltriglutamate homocysteine S methyltransferase (EC 2.1.1.14), encoded by k141_21_5.
- Hydrogen sulfide + O-Succinyl-L-homoserine ⇌ L-Homocysteine + Succinate + H+ in the cytosol. O succinylhomoserine lyase  H2S (EC 2.5.1.-, 2.5.1.48), encoded by k141_16_46 or k141_67_162.
- Hydrogen sulfide + O-Succinyl-L-homoserine ⇌ H+ + L-Homocysteine + Succinate in the cytosol. O-succinylhomoserine lyase (H2S) (EC 2.5.1.-, 2.5.1.48), encoded by k141_16_46 or k141_47_33.
- L-Methionine Sulfoxide + Reduced thioredoxin → H2O + L-Methionine + Oxidized thioredoxin in the cytosol. L-methionine-S-oxide reductase (EC 1.8.4.13, 1.8.4.14), encoded by k141_24_2.
- L-methionine-R-sulfoxide + Reduced thioredoxin → H2O + L-Methionine + Oxidized thioredoxin in the cytosol. L-methionine-R-sulfoxide reductase (EC 1.8.4.14), encoded by k141_24_2.
- L-Cystathionine + H2O → L-Homocysteine + Ammonium + Pyruvate in the cytosol. Cystathionine b-lyase (EC 4.4.1.8), encoded by k141_16_46 or k141_34_27 or k141_52_20 or k141_71_5.
- L-Cysteine + O-Succinyl-L-homoserine → L-Cystathionine + H+ + Succinate in the cytosol. O-succinylhomoserine lyase (L-cysteine) (EC 2.5.1.48), encoded by k141_16_46 or k141_47_33 or k141_67_162.
- Acetyl-CoA + L-Homoserine → O Acetyl L homoserine + CoA in the cytosol. Homoserine O trans acetylase (EC 2.3.1.31), encoded by k141_47_33 or k141_63_62.
- L-Homoserine + Succinyl-CoA → CoA + O-Succinyl-L-homoserine in the cytosol. Homoserine O-succinyltransferase (EC 2.3.1.46), encoded by k141_63_62.
- H2O + O-Succinyl-L-homoserine → 2-Oxobutanoate + H+ + Ammonium + Succinate in the cytosol. O succinylhomoserine lyase  elimination   reversible (EC 2.5.1.48, 4.2.99.9), encoded by k141_16_46 or k141_67_162.

Genes: k141_63_107, k141_67_154, k141_67_122, k141_47_33, k141_16_46, k141_67_162, k141_70_21, k141_15_122, k141_34_27, k141_52_20, k141_71_5, k141_67_163, k141_42_25, k141_63_62, k141_27_65, k141_21_5, k141_24_2, k141_67_37, k141_67_159

Subsystem: Methionine Metabolism